AGORA2 Staphylococcus aureus subsp aureus 21196: Nucleotide salvage pathway
Organism: Staphylococcus aureus subsp aureus 21196
4 reactions and 4 genes.

1. Adenine Phosphoribosyltransferase (ADPT), EC 2.4.2.7, 2.4.2.8
   Adenine + 5-Phospho-alpha-D-ribose 1-diphosphate → AMP + Diphosphate  (cytosol)
   Genes: SA21196_RS14385
   Rhea 16612; KEGG R00190; MetaNetX MNXR95482

2. Guanine Phosphoribosyltransferase (GUAPRT), EC 2.4.2.22, 2.4.2.7, 2.4.2.8
   Guanine + 5-Phospho-alpha-D-ribose 1-diphosphate → GMP + Diphosphate  (cytosol)
   Genes: SA21196_RS07900
   Rhea 25427; KEGG R01229; MetaNetX MNXR100409

3. Hypoxanthine Phosphoribosyltransferase (Hypoxanthine) (HXPRT), EC 2.4.2.8
   Hypoxanthine + 5-Phospho-alpha-D-ribose 1-diphosphate → IMP + Diphosphate  (cytosol)
   Genes: SA21196_RS07900
   Rhea 17976; KEGG R01132; MetaNetX MNXR100752

4. uracil phosphoribosyltransferase (UPPRT), EC 2.4.2.9
   5-Phospho-alpha-D-ribose 1-diphosphate + uracil → Diphosphate + UMP  (cytosol)
   Genes: SA21196_RS12525 and (SA21196_RS08345 or SA21196_RS12525)
   KEGG R00966; MetaNetX MNXR105142

Genes: SA21196_RS14385, SA21196_RS07900, SA21196_RS12525, SA21196_RS08345